One subsystem of Rectum.out.p_ctg.gfa.seq.fa.len.circular.fa.160 (ParkinsonLab/ChickenGIT_modeling), a genome-scale metabolic model of an organism or community that the file does not name: 4 reactions and 1 gene.

- NAD + 3beta-Hydroxy-4beta-methyl-5alpha-cholest-7-ene-4alpha-carboxylate → CO2 + NADH + 4alpha-Methyl-5alpha-cholest-7-en-3-one in the cytosol. 3beta-hydroxy-4beta-methyl-5alpha-cholest-7-ene-4alpha-carboxylate:NAD+ 3-oxidoreductase (decarboxylating) (EC 1.1.1.170), encoded by Rectum_out_p_ctg_gfa_seq_fa_len_circular_266212_267117.
- NADP + 3beta-Hydroxy-4beta-methyl-5alpha-cholest-7-ene-4alpha-carboxylate → CO2 + NADPH + 4alpha-Methyl-5alpha-cholest-7-en-3-one in the cytosol. 3beta-hydroxy-4beta-methyl-5alpha-cholest-7-ene-4alpha-carboxylate:NADP+ 3-oxidoreductase (decarboxylating) (EC 1.1.1.170), encoded by Rectum_out_p_ctg_gfa_seq_fa_len_circular_266212_267117.
- 3 H+ + 3 NADPH + 3 O2 + Methostenol → 4 H2O + CO2 + 3 NADP + Lathosterol in the cytosol. rxn06655 (EC 1.1.1.170), encoded by Rectum_out_p_ctg_gfa_seq_fa_len_circular_266212_267117.
- NADP + 4alpha-Methylzymosterol-4-carboxylate → CO2 + NADPH + 3-Keto-4-methylzymosterol in the cytosol. rxn07325 (EC 1.1.1.170), encoded by Rectum_out_p_ctg_gfa_seq_fa_len_circular_266212_267117.

Subsystem: zymosterol biosynthesis